Peptidoglycan biosynthesis in Pseudomonas aeruginosa
Subsystem of Pseudomonas_aeruginosa_S86968_SEED_model (liaochen1988/Source_code_for_Pseudomonas_Metabolomics_Paper), a genome-scale metabolic model of Pseudomonas aeruginosa. It holds 7 reactions and 5 genes.
The model file names no subsystems; reactions are grouped by the subsystem or pathway that their identifiers have in BiGG, VMH, KEGG or MetaCyc, so a group may be only a fragment of its pathway.

- ATP + L-Lysine + UDP-N-acetylmuramoyl-L-alanyl-D-glutamate <=> ADP + Phosphate + H+ + UDP-N-acetylmuramoyl-L-alanyl-D-glutamyl-L-lysine in the cytosol_0. UDP N acetylmuramoyl L alanyl D glutamate L lysine gamma ligase ADP forming (EC 6.3.2.7), encoded by fig|287.6631.peg.6166.
- H2O + Bactoprenyl diphosphate => Phosphate + 2 H+ + Undecaprenylphosphate in the cytosol_0. Undecaprenyl-diphosphate phosphohydrolase (EC 3.6.1.27), encoded by fig|287.6631.peg.3394.
- Undecaprenylphosphate + UDPMurAc(oyl-L-Ala-D-gamma-Glu-L-Lys-D-Ala-D-Ala) <=> UMP + MurAc(oyl-L-Ala-D-gamma-Glu-L-Lys-D-Ala-D-Ala)-diphospho- undecaprenol in the cytosol_0. UDPMurAcoyl L Ala D gamma Glu L Lys D Ala D Ala undecaprenyl phosphate phospho N acetylmuramoyl pentapeptide transferase (EC 2.7.8.13), encoded by fig|287.6631.peg.5168.
- Undecaprenylphosphate + UDP-N-acetylmuramoyl-L-alanyl-D-glutamyl-6-carboxy-L-lysyl-D-alanyl- D-alanine <=> UMP + Undecaprenyl-diphospho-N-acetylmuramoyl-L-alanyl-D-glutamyl-meso-2-6-diaminopimeloyl-D-alanyl-D-alanine in the cytosol_0. UDP N acetylmuramoyl L alanyl gamma D glutamyl meso 2 6 diaminopimeloyl D alanyl D alanine undecaprenyl phosphate phospho N acetylmuramoyl pentapeptide transferase (EC 2.7.8.13), encoded by fig|287.6631.peg.5168.
- UDP-N-acetylglucosamine + Undecaprenyl-diphospho-N-acetylmuramoyl-L-alanyl-D-glutamyl-meso-2-6-diaminopimeloyl-D-alanyl-D-alanine <=> UDP + Undecaprenyl-diphospho-N-acetylmuramoyl--N-acetylglucosamine-L-ala-D-glu-meso-2-6-diaminopimeloyl-D-ala-D-ala in the cytosol_0. UDP N acetyl D glucosamine undecaprenyl diphospho N acetylmuramoyl L alanyl gamma D glutamyl meso 2 6 diaminopimeloyl D alanyl D alanine 4 beta N acetylglucosaminlytransferase (EC 2.4.1.227), encoded by fig|287.6631.peg.5165.
- UDP-N-acetylglucosamine + MurAc(oyl-L-Ala-D-gamma-Glu-L-Lys-D-Ala-D-Ala)-diphospho- undecaprenol <=> UDP + Undecaprenyl-diphospho-N-acetylmuramoyl-(N-acetylglucosamine)-L-alanyl-gamma-D-glutamyl-L-lysyl-D-alanyl-D-alanine in the cytosol_0. UDP N acetyl D glucosamine N acetyl alpha D muramyloyl L Ala gamma D Glu L Lys D Ala D Ala diphosphoundecaprenol 4 beta N acetylglucosaminlytransferase (EC 2.4.1.227), encoded by fig|287.6631.peg.5165.
- ATP + NH3 + Undecaprenyl-diphospho-N-acetylmuramoyl-(N-acetylglucosamine)-L-alanyl-gamma-D-glutamyl-L-lysyl-D-alanyl-D-alanine => ADP + Phosphate + H+ + Undecaprenyl-diphospho-N-acetylmuramoyl-(N-acetylglucosamine)-L-alanyl-D-isoglutaminyl-L-lysyl-D-alanyl-D-alanine in the cytosol_0. Undecaprenyl diphospho N acetylmuramoyl N acetylglucosamine L alanyl gamma D glutamyl L lysyl D alanyl D alanine ammonia ligase ADP forming (EC 6.3.5.-), encoded by fig|287.6631.peg.6045.